Eremothecium_SEED_model (BioSystemsUM/merlinv4_paper): Reactions with no subsystem (part 3 of 3)
Organism: an organism or community that the file does not name
317 reactions and 289 genes.

210. aldehyde dehydrogenase (glyoxylate, NAD)
   H2O + NAD + Glyoxalate <-> NADH + 2 H+ + Oxalate  (cytosol_0)
   Genes: maker_Scaffold_609-augustus-gene-0.65-mRNA-1 or maker_Scaffold_920-augustus-gene-0.47-mRNA-1 or maker_Scaffold_792-augustus-gene-0.29-mRNA-1 or genemark_Scaffold_1312-abinit-gene-0.9-mRNA-1 or maker_Scaffold_369-snap-gene-0.129-mRNA-1 or maker_Scaffold_505-augustus-gene-0.85-mRNA-1

211. ATP:anthranilate N-adenylyltransferase, EC 2.7.7.55
   ATP + Anthranilate <-> PPi + H+ + N-Adenylylanthranilate  (cytosol_0)
   Genes: maker_Scaffold_39-augustus-gene-0.50-mRNA-1

212. L valine carboxy lyase 2 methylpropanamine forming, EC 4.1.1.14
   H+ + L-Valine <-> CO2 + Isobutylamine  (cytosol_0)
   Genes: maker_Scaffold_698-snap-gene-0.29-mRNA-1

213. glycerol-3-phosphate acyltransferase (C14:0), EC 2.3.1.15
   Glycerol-3-phosphate + Myristoyl-ACP -> ACP + 1-tetradecanoyl-sn-glycerol 3-phosphate  (cytosol_0)
   Genes: genemark_Scaffold_1798-abinit-gene-0.26-mRNA-1

214. Adenosine 3 5 bisphosphate 3 phosphohydrolase, EC 3.1.3.7
   H2O + Adenosine 3-5-bisphosphate -> Phosphate + AMP  (cytosol_0)
   Genes: genemark_Scaffold_588-abinit-gene-0.8-mRNA-1 or maker_Scaffold_588-augustus-gene-0.31-mRNA-1 or maker_Scaffold_1405-augustus-gene-0.107-mRNA-1

215. fatty-acid--CoA ligase (hexadecenoate), peroxisomal
   ATP + CoA + hexadecenoate -> PPi + AMP + Hexadecenoyl-CoA  (cytosol_0)
   Genes: maker_Scaffold_255-augustus-gene-0.122-mRNA-1 or genemark_Scaffold_805-abinit-gene-0.24-mRNA-1 or maker_Scaffold_198-augustus-gene-0.150-mRNA-1 or maker_Scaffold_801-augustus-gene-0.52-mRNA-1 or maker_Scaffold_1111-augustus-gene-0.38-mRNA-1 or genemark_Scaffold_2156-abinit-gene-0.5-mRNA-1 or maker_Scaffold_89-snap-gene-0.168-mRNA-1 or augustus_masked_Scaffold_1561-abinit-gene-0.1-mRNA-1

216. UDPglucosamine 4-epimerase, EC 5.1.3.16
   UDP-glucosamine <-> UDP-galactosamine  (cytosol_0)
   Genes: genemark_Scaffold_2617-abinit-gene-0.1-mRNA-1 or maker_Scaffold_1158-snap-gene-0.16-mRNA-1 or maker_Scaffold_332-augustus-gene-0.52-mRNA-1 or maker_Scaffold_1863-augustus-gene-0.29-mRNA-1

217. L-lysine:oxygen 6-oxidoreductase (deaminating), EC 1.4.3.20
   H2O + O2 + L-Lysine <-> NH3 + H2O2 + 2-Aminoadipate 6-semialdehyde  (cytosol_0)
   Genes: maker_Scaffold_1512-augustus-gene-0.87-mRNA-1

218. ATP:erythritol 4-phosphotransferase, EC 2.7.1.27
   ATP + Phycite <-> ADP + D-Erythritol 4-phosphate  (cytosol_0)
   Genes: maker_Scaffold_65-augustus-gene-0.293-mRNA-1

219. glycerol-3-phosphate acyltransferase (C18:1), EC 2.3.1.15
   2 H+ + Glycerol-3-phosphate + Octadecenoyl-ACP -> ACP + 1-octadec-11-enoyl-sn-glycerol 3-phosphate  (cytosol_0)
   Genes: genemark_Scaffold_1798-abinit-gene-0.26-mRNA-1

220. 1-octadec-7-enoyl-sn-glycerol 3-phosphate O-acyltransferase (n-C18:1), EC 2.3.1.51
   H+ + Octadecenoyl-ACP + 1-octadec-11-enoyl-sn-glycerol 3-phosphate -> ACP + 1,2-dioctadec-11-enoyl-sn-glycerol 3-phosphate  (cytosol_0)
   Genes: augustus_masked_Scaffold_896-abinit-gene-0.4-mRNA-1 or augustus_masked_Scaffold_214-abinit-gene-0.24-mRNA-1 or maker_Scaffold_465-augustus-gene-0.70-mRNA-1

221. CDP-diacylglycerol synthetase (n-C18:1), EC 2.7.7.41
   CTP + 1,2-dioctadec-11-enoyl-sn-glycerol 3-phosphate <-> PPi + H+ + CDP-1,2-dioctadec-11-enoylglycerol  (cytosol_0)
   Genes: maker_Scaffold_500-augustus-gene-0.34-mRNA-1 or maker_Scaffold_766-augustus-gene-0.41-mRNA-1

222. Phosphatidylglycerol synthase (n-C18:1), EC 2.7.8.5
   Glycerol-3-phosphate + CDP-1,2-dioctadec-11-enoylglycerol <-> CMP + Phosphatidylglycerophosphate dioctadec-11-enoyl  (cytosol_0)
   Genes: genemark_Scaffold_1323-abinit-gene-0.13-mRNA-1 or maker_Scaffold_50-augustus-gene-0.30-mRNA-1

223. 3-Oxooctodecanoyl-ACP:malonyl-[acyl-carrier-protein] C-acyltransferase (decarboxylating), EC 2.3.1.0
   hexadecanoyl-acp + Malonyl-acyl-carrierprotein- -> CO2 + ACP + 3-Oxooctodecanoyl-ACP  (cytosol_0)
   Genes: (maker_Scaffold_3095-snap-gene-0.8-mRNA-1 or genemark_Scaffold_2003-abinit-gene-0.4-mRNA-1 or maker_Scaffold_805-augustus-gene-0.126-mRNA-1) and maker_Scaffold_89-snap-gene-1.302-mRNA-1

224. 3-Hydroxyoctodecanoyl-ACP:NADP+ oxidoreductase, EC 1.1.1.0
   NADPH + H+ + 3-Oxooctodecanoyl-ACP <-> NADP + 3-Hydroxyoctodecanoyl-ACP  (cytosol_0)
   Genes: maker_Scaffold_68-augustus-gene-0.82-mRNA-1 or maker_Scaffold_945-augustus-gene-0.41-mRNA-1 or maker_Scaffold_146-augustus-gene-0.82-mRNA-1

225. rxn04132
   H2O + 5-Hydroxyisourate -> CO2 + H+ + (R)-Allantoin  (cytosol_0)
   Genes: unknown gene

226. dATP:depurinated-DNA purinetransferase, EC 2.6.99.1
   dATP + Depurinated DNA <-> Deoxyribose triphosphate + DNA adenine  (cytosol_0)
   Genes: maker_Scaffold_772-augustus-gene-0.100-mRNA-1

227. dGTP:depurinated-DNA purine transferase, EC 2.6.99.1
   dGTP + Depurinated DNA <-> Deoxyribose triphosphate + DNA containing guanine  (cytosol_0)
   Genes: maker_Scaffold_772-augustus-gene-0.100-mRNA-1

228. Se-Adenosylselenohomocysteine hydrolase, EC 3.3.1.1
   H2O + Se-Adenosylselenohomocysteine <-> Adenosine + Selenohomocysteine  (cytosol_0)
   Genes: genemark_Scaffold_401-abinit-gene-0.29-mRNA-1 or maker_Scaffold_89-augustus-gene-1.274-mRNA-1

229. L-Serine hydro-lyase (adding homocysteine), EC 4.2.1.22
   L-Serine + Selenohomocysteine <-> H2O + Selenocystathionine  (cytosol_0)
   Genes: maker_Scaffold_732-augustus-gene-0.46-mRNA-1

230. cyclic-imide amidohydrolase (decyclicizing), EC 3.5.2.16
   H2O + Maleimide <-> H+ + Maleamate  (cytosol_0)
   Genes: maker_Scaffold_1280-augustus-gene-0.123-mRNA-1

231. UDP N acetyl D glucosamine mannotetraose alpha N acetyl D glucosaminyltransferase, EC 2.4.1.138
   UDP-N-acetylglucosamine + 1,3-alpha-D-Mannosyl-1,2-alpha-D-mannosyl-1,2-alpha-D-mannosyl-D- mannose <-> UDP + 1,3-alpha-D-Mannosyl-(1,2-N-acetyl-alpha-D-glucosaminyl)-1,2-alpha- D-mannosyl-1,2-alpha-D-mannosyl-D-mannose  (cytosol_0)
   Genes: maker_Scaffold_459-augustus-gene-0.173-mRNA-1

232. ATP:protein-L-histidine N(pi)-phosphotransferase, EC 2.7.13.1
   ATP + Protein histidine <-> ADP + H+ + Protein N-pros-phosphohistidine  (cytosol_0)
   Genes: maker_Scaffold_1030-augustus-gene-0.12-mRNA-1

233. FACOAL140(ISO), EC 6.2.1.3
   ATP + CoA + fa1 -> PPi + AMP + fa1coa  (cytosol_0)
   Genes: genemark_Scaffold_805-abinit-gene-0.24-mRNA-1 or maker_Scaffold_198-augustus-gene-0.150-mRNA-1 or maker_Scaffold_1111-augustus-gene-0.38-mRNA-1 or maker_Scaffold_801-augustus-gene-0.52-mRNA-1 or maker_Scaffold_255-augustus-gene-0.122-mRNA-1 or augustus_masked_Scaffold_1561-abinit-gene-0.1-mRNA-1 or maker_Scaffold_89-snap-gene-0.168-mRNA-1 or genemark_Scaffold_2156-abinit-gene-0.5-mRNA-1

234. Dimethylallyl-diphosphate:aspulvinone-E dimethylallyltransferase, EC 2.5.1.35
   2 DMAPP + Aspulvinone E <-> 2 PPi + 2 H+ + Aspulvinone H  (cytosol_0)
   Genes: maker_Scaffold_593-snap-gene-0.109-mRNA-1

235. rxn06750, EC 2.4.99.8
   CMP-N-acetylneuraminate + GM2 <-> CMP + H+ + GD2  (cytosol_0)
   Genes: maker_Scaffold_1117-augustus-gene-0.67-mRNA-1 or genemark_Scaffold_1696-abinit-gene-0.4-mRNA-1

236. PPTT, EC 2.5.1.-, 2.5.1.33
   Isopentenyldiphosphate + pendp -> PPi + H+ + all-trans-Hexaprenyl diphosphate  (cytosol_0)
   Genes: maker_Scaffold_439-augustus-gene-0.170-mRNA-1

237. trans-hexaprenyltranstransferase, EC 2.5.1.-, 2.5.1.30
   Isopentenyldiphosphate + all-trans-Hexaprenyl diphosphate -> PPi + H+ + all-trans-Heptaprenyl diphosphate  (cytosol_0)
   Genes: maker_Scaffold_439-augustus-gene-0.170-mRNA-1

238. rxn12008, EC 2.5.1.-
   Isopentenyldiphosphate + all-trans-Heptaprenyl diphosphate -> PPi + H+ + Farnesylfarnesylgeraniol  (cytosol_0)
   Genes: maker_Scaffold_439-augustus-gene-0.170-mRNA-1

239. E octaprenyl diphosphate isopentenyl diphosphate octaprenyltranstransferase, EC 2.5.1.-, 2.5.1.84, 2.5.1.85
   Isopentenyldiphosphate + Farnesylfarnesylgeraniol -> PPi + H+ + Solanesyl diphosphate  (cytosol_0)
   Genes: maker_Scaffold_439-augustus-gene-0.170-mRNA-1

240. glycerol-3-phosphate acyltransferase (C14:1), EC 2.3.1.15
   2 H+ + Glycerol-3-phosphate + Tetradecenoyl-ACP -> ACP + 1-tetradec-7-enoyl-sn-glycerol 3-phosphate  (cytosol_0)
   Genes: genemark_Scaffold_1798-abinit-gene-0.26-mRNA-1

241. 1-tetradec-7-enoyl-sn-glycerol 3-phosphate O-acyltransferase (n-C14:1), EC 2.3.1.51
   H+ + Tetradecenoyl-ACP + 1-tetradec-7-enoyl-sn-glycerol 3-phosphate -> ACP + 1,2-ditetradec-7-enoyl-sn-glycerol 3-phosphate  (cytosol_0)
   Genes: maker_Scaffold_465-augustus-gene-0.70-mRNA-1 or augustus_masked_Scaffold_896-abinit-gene-0.4-mRNA-1 or augustus_masked_Scaffold_214-abinit-gene-0.24-mRNA-1

242. CDP-diacylglycerol synthetase (n-C14:1), EC 2.7.7.41
   CTP + 1,2-ditetradec-7-enoyl-sn-glycerol 3-phosphate <-> PPi + H+ + CDP-1,2-ditetradec-7-enoylglycerol  (cytosol_0)
   Genes: maker_Scaffold_766-augustus-gene-0.41-mRNA-1 or maker_Scaffold_500-augustus-gene-0.34-mRNA-1

243. Phosphatidylglycerol synthase (n-C14:1), EC 2.7.8.5
   Glycerol-3-phosphate + CDP-1,2-ditetradec-7-enoylglycerol <-> CMP + Phosphatidylglycerophosphate ditetradec-7-enoyl  (cytosol_0)
   Genes: genemark_Scaffold_1323-abinit-gene-0.13-mRNA-1 or maker_Scaffold_50-augustus-gene-0.30-mRNA-1

244. 4-methyl-trans-pent-2-enoyl-ACP:NAD+ oxidoreductase (A-specific), EC 1.3.1.0
   NADH + H+ + 4-methyl-trans-pent-2-enoyl-ACP -> NAD + 4-methyl-pentanoyl-ACP  (cytosol_0)
   Genes: maker_Scaffold_224-augustus-gene-0.64-mRNA-1

245. 4-methyl-pentanoyl-ACP:malonyl-[acyl-carrier-protein] C-acyltransferase (decarboxylating), EC 2.3.1.0
   Malonyl-acyl-carrierprotein- + 4-methyl-pentanoyl-ACP -> CO2 + ACP + 6-methyl-3-oxo-heptanoyl-ACP  (cytosol_0)
   Genes: maker_Scaffold_89-snap-gene-1.302-mRNA-1 and (genemark_Scaffold_2003-abinit-gene-0.4-mRNA-1 or maker_Scaffold_3095-snap-gene-0.8-mRNA-1 or maker_Scaffold_805-augustus-gene-0.126-mRNA-1)

246. 6-methyl-3-oxo-heptanoyl-ACP:NADP+ oxidoreductase, EC 1.1.1.0
   NADPH + H+ + 6-methyl-3-oxo-heptanoyl-ACP <-> NADP + 6-methyl-3-hydroxy-heptanoyl-ACP  (cytosol_0)
   Genes: maker_Scaffold_68-augustus-gene-0.82-mRNA-1 or maker_Scaffold_146-augustus-gene-0.82-mRNA-1 or maker_Scaffold_945-augustus-gene-0.41-mRNA-1

247. 12-methyl-trans-tridec-2-enoyl-ACP:NAD+ oxidoreductase (A-specific), EC 1.3.1.0
   NADH + H+ + 12-methyl-trans-tridec-2-enoyl-ACP -> NAD + 12-methyl-tridecanoyl-ACP  (cytosol_0)
   Genes: maker_Scaffold_224-augustus-gene-0.64-mRNA-1

248. 12-methyl-tridecanoyl-ACP:malonyl-[acyl-carrier-protein] C-acyltransferase (decarboxylating), EC 2.3.1.0
   Malonyl-acyl-carrierprotein- + 12-methyl-tridecanoyl-ACP -> CO2 + ACP + 14-methyl-3-oxo-pentadecanoyl-ACP  (cytosol_0)
   Genes: maker_Scaffold_89-snap-gene-1.302-mRNA-1 and (maker_Scaffold_3095-snap-gene-0.8-mRNA-1 or genemark_Scaffold_2003-abinit-gene-0.4-mRNA-1 or maker_Scaffold_805-augustus-gene-0.126-mRNA-1)

249. 14-methyl-3-oxo-pentadecanoyl-ACP:NADP+ oxidoreductase, EC 1.1.1.0
   NADPH + H+ + 14-methyl-3-oxo-pentadecanoyl-ACP <-> NADP + 14-methyl-3-hydroxy-pentadecanoyl-ACP  (cytosol_0)
   Genes: maker_Scaffold_68-augustus-gene-0.82-mRNA-1 or maker_Scaffold_945-augustus-gene-0.41-mRNA-1 or maker_Scaffold_146-augustus-gene-0.82-mRNA-1

250. glycerol 3 phosphate acyl coa acyltransferase 16 0, EC 2.3.1.15
   H+ + Glycerol-3-phosphate + Palmitoyl-CoA -> CoA + 1-hexadecanoyl-sn-glycerol 3-phosphate  (cytosol_0)
   Genes: genemark_Scaffold_1798-abinit-gene-0.26-mRNA-1

251. 1-hexadecanoyl-sn-glycerol 3-phosphate O-acyltransferase (n-C16:0), EC 2.3.1.51
   H+ + Palmitoyl-ACP + 1-hexadecanoyl-sn-glycerol 3-phosphate -> ACP + 1,2-dihexadecanoyl-sn-glycerol 3-phosphate  (cytosol_0)
   Genes: maker_Scaffold_465-augustus-gene-0.70-mRNA-1 or augustus_masked_Scaffold_214-abinit-gene-0.24-mRNA-1 or augustus_masked_Scaffold_896-abinit-gene-0.4-mRNA-1

252. CDP-diacylglycerol synthetase (n-C16:0), EC 2.7.7.41
   CTP + 1,2-dihexadecanoyl-sn-glycerol 3-phosphate <-> PPi + H+ + CDP-1,2-dihexadecanoylglycerol  (cytosol_0)
   Genes: maker_Scaffold_500-augustus-gene-0.34-mRNA-1 or maker_Scaffold_766-augustus-gene-0.41-mRNA-1

253. Phosphatidylglycerol synthase (n-C16:0), EC 2.7.8.5
   Glycerol-3-phosphate + CDP-1,2-dihexadecanoylglycerol <-> CMP + Phosphatidylglycerophosphate dihexadecanoyl  (cytosol_0)
   Genes: maker_Scaffold_50-augustus-gene-0.30-mRNA-1 or genemark_Scaffold_1323-abinit-gene-0.13-mRNA-1

254. palmitoyl-1-acylglycerol-3-phosphate O-acyltransferase, EC 2.3.1.51
   Palmitoyl-CoA + 1-hexadecanoyl-sn-glycerol 3-phosphate -> CoA + 1,2-dihexadecanoyl-sn-glycerol 3-phosphate  (cytosol_0)
   Genes: maker_Scaffold_465-augustus-gene-0.70-mRNA-1 or augustus_masked_Scaffold_214-abinit-gene-0.24-mRNA-1 or augustus_masked_Scaffold_896-abinit-gene-0.4-mRNA-1

255. FACOAL170(ISO), EC 6.2.1.3
   ATP + CoA + fa11 -> PPi + AMP + fa11coa  (cytosol_0)
   Genes: genemark_Scaffold_2156-abinit-gene-0.5-mRNA-1 or augustus_masked_Scaffold_1561-abinit-gene-0.1-mRNA-1 or maker_Scaffold_89-snap-gene-0.168-mRNA-1 or maker_Scaffold_1111-augustus-gene-0.38-mRNA-1 or maker_Scaffold_801-augustus-gene-0.52-mRNA-1 or genemark_Scaffold_805-abinit-gene-0.24-mRNA-1 or maker_Scaffold_198-augustus-gene-0.150-mRNA-1 or maker_Scaffold_255-augustus-gene-0.122-mRNA-1

256. cyclic 2,3-diphosphoglycerate synthase, EC 4.6.1.-
   ATP + DPG <-> ADP + Phosphate + H+ + cDPG  (cytosol_0)
   Genes: maker_Scaffold_223-augustus-gene-0.73-mRNA-1

257. CMP N acetylneuraminate alpha N acetylneuraminyl 2 3 beta D galactoside alpha 2 8 N acetylneuraminyltransferase, EC 2.4.99.8
   CMP-N-acetylneuraminate + alpha-N-Acetylneuraminyl-2,3-beta-D-galactosyl-R <-> CMP + H+ + alpha-N-Acetylneuraminyl-2,8-alpha-N-acetylneuraminyl-2,3-beta-D- galactosyl-R  (cytosol_0)
   Genes: maker_Scaffold_1117-augustus-gene-0.67-mRNA-1 or genemark_Scaffold_1696-abinit-gene-0.4-mRNA-1

258. S-Methyl-3-phospho-1-thio-D-glycerate phosphohydrolase, EC 3.1.3.14
   H2O + S-Methyl-3-phospho-1-thio-D-glycerate <-> Phosphate + H+ + S-Methyl-1-thio-D-glycerate  (cytosol_0)
   Genes: maker_Scaffold_535-snap-gene-0.64-mRNA-1

259. FACOAL150(ISO), EC 6.2.1.3
   ATP + CoA + fa3 -> PPi + AMP + fa3coa  (cytosol_0)
   Genes: genemark_Scaffold_2156-abinit-gene-0.5-mRNA-1 or maker_Scaffold_89-snap-gene-0.168-mRNA-1 or augustus_masked_Scaffold_1561-abinit-gene-0.1-mRNA-1 or maker_Scaffold_255-augustus-gene-0.122-mRNA-1 or maker_Scaffold_801-augustus-gene-0.52-mRNA-1 or maker_Scaffold_1111-augustus-gene-0.38-mRNA-1 or maker_Scaffold_198-augustus-gene-0.150-mRNA-1 or genemark_Scaffold_805-abinit-gene-0.24-mRNA-1

260. ADP:alpha-D-aldose-1-phosphate adenylyltransferase, EC 2.7.7.36
   ADP + beta-L-Aldose 1-phosphate <-> Phosphate + H+ + ADP-aldose  (cytosol_0)
   Genes: genemark_Scaffold_963-abinit-gene-0.1-mRNA-1 or maker_Scaffold_465-augustus-gene-0.66-mRNA-1

261. Dihydrolipoamide:NAD+ oxidoreductase, EC 1.8.1.4
   NAD + Dihydrolipoamide <-> NADH + H+ + Lipoamide  (cytosol_0)
   Genes: maker_Scaffold_69-snap-gene-0.89-mRNA-1 or maker_Scaffold_1889-snap-gene-0.22-mRNA-1 or maker_Scaffold_69-snap-gene-0.89-mRNA-1

262. glycerol-3-phosphate acyltransferase (C16:1), EC 2.3.1.15
   2 H+ + Glycerol-3-phosphate + Hexadecenoyl-ACP -> ACP + 1-hexadec-9-enoyl-sn-glycerol 3-phosphate  (cytosol_0)
   Genes: genemark_Scaffold_1798-abinit-gene-0.26-mRNA-1

263. 1-hexadec-7-enoyl-sn-glycerol 3-phosphate O-acyltransferase (n-C16:1), EC 2.3.1.51
   H+ + Hexadecenoyl-ACP + 1-hexadec-9-enoyl-sn-glycerol 3-phosphate -> ACP + 1,2-dihexadec-9-enoyl-sn-glycerol 3-phosphate  (cytosol_0)
   Genes: augustus_masked_Scaffold_896-abinit-gene-0.4-mRNA-1 or augustus_masked_Scaffold_214-abinit-gene-0.24-mRNA-1 or maker_Scaffold_465-augustus-gene-0.70-mRNA-1

264. CDP-diacylglycerol synthetase (n-C16:1), EC 2.7.7.41
   CTP + 1,2-dihexadec-9-enoyl-sn-glycerol 3-phosphate <-> PPi + H+ + CDP-1,2-dihexadec-9-enoylglycerol  (cytosol_0)
   Genes: maker_Scaffold_766-augustus-gene-0.41-mRNA-1 or maker_Scaffold_500-augustus-gene-0.34-mRNA-1

265. Phosphatidylglycerol synthase (n-C16:1), EC 2.7.8.5
   Glycerol-3-phosphate + CDP-1,2-dihexadec-9-enoylglycerol <-> CMP + Phosphatidylglycerophosphate dihexadec-9-enoyl  (cytosol_0)
   Genes: maker_Scaffold_50-augustus-gene-0.30-mRNA-1 or genemark_Scaffold_1323-abinit-gene-0.13-mRNA-1

266. glycerol-3-phosphate acyltransferase (C16:0), EC 2.3.1.15
   2 H+ + Glycerol-3-phosphate + Palmitoyl-ACP -> ACP + 1-hexadecanoyl-sn-glycerol 3-phosphate  (cytosol_0)
   Genes: genemark_Scaffold_1798-abinit-gene-0.26-mRNA-1

267. 8-methyl-trans-non-2-enoyl-ACP:NAD+ oxidoreductase (A-specific), EC 1.3.1.0
   NADH + H+ + 8-methyl-trans-non-2-enoyl-ACP -> NAD + 8-methyl-nonanoyl-ACP  (cytosol_0)
   Genes: maker_Scaffold_224-augustus-gene-0.64-mRNA-1

268. 8-methyl-nonanoyl-ACP:malonyl-[acyl-carrier-protein] C-acyltransferase (decarboxylating), EC 2.3.1.0
   Malonyl-acyl-carrierprotein- + 8-methyl-nonanoyl-ACP -> CO2 + ACP + 10-methyl-3-oxo-undecanoyl-ACP  (cytosol_0)
   Genes: maker_Scaffold_89-snap-gene-1.302-mRNA-1 and (maker_Scaffold_805-augustus-gene-0.126-mRNA-1 or genemark_Scaffold_2003-abinit-gene-0.4-mRNA-1 or maker_Scaffold_3095-snap-gene-0.8-mRNA-1)

269. 10-methyl-3-oxo-undecanoyl-ACP:NADP+ oxidoreductase, EC 1.1.1.0
   NADPH + H+ + 10-methyl-3-oxo-undecanoyl-ACP <-> NADP + 10-methyl-3-hydroxy-undecanoyl-ACP  (cytosol_0)
   Genes: maker_Scaffold_945-augustus-gene-0.41-mRNA-1 or maker_Scaffold_146-augustus-gene-0.82-mRNA-1 or maker_Scaffold_68-augustus-gene-0.82-mRNA-1

270. adenylate kinase (Inorganic triphosphate)
   AMP + Triphosphate <-> ADP + PPi  (cytosol_0)
   Genes: maker_Scaffold_1648-augustus-gene-0.30-mRNA-1 or maker_Scaffold_811-augustus-gene-0.77-mRNA-1 or maker_Scaffold_2257-snap-gene-0.9-mRNA-1 or genemark_Scaffold_822-abinit-gene-0.6-mRNA-1

271. rxn04133
   H2O + 5-Hydroxyisourate -> CO2 + H+ + Allantoin  (cytosol_0)
   Genes: unknown gene

272. Allantoin amidohydrolase, EC 3.5.2.5
   H2O + Allantoin <-> Allantoate  (cytosol_0)
   Genes: maker_Scaffold_1405-augustus-gene-0.123-mRNA-1

273. Acetamide amidohydrolase, EC 3.5.1.4
   H2O + Acetamide -> NH3 + Acetate  (cytosol_0)
   Genes: genemark_Scaffold_68-abinit-gene-0.18-mRNA-1

274. hydrogen peroxide reductase (thioredoxin), EC 1.11.1.-
   H2O2 + trdrd -> 2 H2O + trdox  (cytosol_0)
   Genes: genemark_Scaffold_242-abinit-gene-0.5-mRNA-1 or augustus_masked_Scaffold_797-abinit-gene-0.1-mRNA-1 or augustus_masked_Scaffold_89-abinit-gene-1.30-mRNA-1 or genemark_Scaffold_24-abinit-gene-0.26-mRNA-1

275. protein dithiol NADP plus oxidoreductase, EC 1.8.1.8
   NADP + Protein dithiol <-> NADPH + H+ + Protein disulfide  (cytosol_0)
   Genes: genemark_Scaffold_248-abinit-gene-0.19-mRNA-1

276. trans-Octodec-2-enoyl-ACP:NAD+ oxidoreductase (A-specific), EC 1.3.1.0
   NADH + H+ + trans-Octodec-2-enoyl-ACP -> NAD + Octodecanoyl-ACP  (cytosol_0)
   Genes: maker_Scaffold_224-augustus-gene-0.64-mRNA-1

277. rxn06759, EC 2.4.99.8
   CMP-N-acetylneuraminate + GM1 <-> CMP + H+ + GD1b  (cytosol_0)
   Genes: genemark_Scaffold_1696-abinit-gene-0.4-mRNA-1 or maker_Scaffold_1117-augustus-gene-0.67-mRNA-1

278. Pentanamide amidohydrolase, EC 3.5.1.50
   H2O + Valeramide <-> NH3 + Valerate  (cytosol_0)
   Genes: maker_Scaffold_1936-snap-gene-0.28-mRNA-1 or maker_Scaffold_1936-snap-gene-0.30-mRNA-1

279. S-Alkyl-L-cysteine S-oxide alkyl-sulfenate-lyase, EC 4.4.1.4
   S-Alkyl-L-cysteine S-oxide <-> Dehydroalanine + Alkyl sulfenate  (cytosol_0)
   Genes: maker_Scaffold_875-augustus-gene-0.232-mRNA-1

280. fatty-acid--CoA ligase (octadecenoate)
   ATP + CoA + octadecenoate -> PPi + AMP + Octadecenoyl-CoA  (cytosol_0)
   Genes: maker_Scaffold_801-augustus-gene-0.52-mRNA-1 or maker_Scaffold_1111-augustus-gene-0.38-mRNA-1 or genemark_Scaffold_805-abinit-gene-0.24-mRNA-1 or maker_Scaffold_198-augustus-gene-0.150-mRNA-1 or maker_Scaffold_255-augustus-gene-0.122-mRNA-1 or augustus_masked_Scaffold_1561-abinit-gene-0.1-mRNA-1 or maker_Scaffold_89-snap-gene-0.168-mRNA-1 or genemark_Scaffold_2156-abinit-gene-0.5-mRNA-1

281. 3-Hydroxy-2-methylpropanoyl-CoA hydrolase, EC 3.1.2.4
   H2O + 3-Hydroxyisobutyryl-CoA <-> CoA + 2 H+ + 3-Hydroxyisobutyrate  (cytosol_0)
   Genes: maker_Scaffold_143-augustus-gene-0.221-mRNA-1

282. 3-Hydroxy-2-methylpropanoate:NAD+ oxidoreductase, EC 1.1.1.31
   NAD + 3-Hydroxyisobutyrate <-> NADH + H+ + 3-Oxo-2-methylpropanoate  (cytosol_0)
   Genes: maker_Scaffold_234-augustus-gene-0.197-mRNA-1 or maker_Scaffold_234-augustus-gene-0.197-mRNA-1

283. 2-Methyl-3-oxopropanoate:NAD+ oxidoreductase (CoA-propanoylating), EC 1.2.1.27
   NAD + CoA + 3-Oxo-2-methylpropanoate <-> NADH + CO2 + Propionyl-CoA  (cytosol_0)
   Genes: maker_Scaffold_2548-augustus-gene-0.12-mRNA-1

284. 2 dehydropantoate formaldehyde lyase 3 methyl 2 oxobutanoate forming, EC 2.1.2.11, 4.1.2.12
   2-Dehydropantoate <-> Formaldehyde + 3-Methyl-2-oxobutanoate  (cytosol_0)
   Genes: maker_Scaffold_166-snap-gene-0.274-mRNA-1

285. formaldehyde:NAD+ oxidoreductase (mycothiol-formylating), EC 1.2.1.-, 1.2.1.66
   NAD + Formaldehyde + Mycothiol <-> NADH + H+ + S-Formylmycothiol  (cytosol_0)
   Genes: maker_Scaffold_155-augustus-gene-0.67-mRNA-1

286. LPS heptose kinase I (LPS core synthesis)
   ATP + heptosyl-heptosyl-kdo2-lipidA -> phospho-heptosyl-heptosyl-kdo2-lipidA + ADP + 4 H+  (cytosol_0)
   Genes: unknown gene

287. heptosyltransferase III (LPS core synthesis)
   ADP-L-glycero-D-manno-heptose + phospho-heptosyl-heptosyl-kdo2-lipidA -> heptosyl-phospho-heptosyl-heptosyl-kdo2-lipidA + ADP  (cytosol_0)
   Genes: unknown gene

288. LPS heptose kinase II (LPS core synthesis)
   heptosyl-phospho-heptosyl-heptosyl-kdo2-lipidA + ATP -> phospho-heptosyl-phospho-heptosyl-heptosyl-kdo2-lipidA + ADP + H+  (cytosol_0)
   Genes: unknown gene

289. 3-deoxy-D-manno-octulosonic acid transferase III (LPS core biosynthesis)
   phospho-heptosyl-phospho-heptosyl-heptosyl-kdo2-lipidA + CMP-KDO -> kdo-phospho-heptosyl-phospho-heptosyl-heptosyl-kdo2-lipidA + H+ + CMP  (cytosol_0)
   Genes: unknown gene

290. rhamnosyltransferase I (LPS core biosynthesis)
   4 H+ + dTDP-rhamnose + kdo-phospho-heptosyl-phospho-heptosyl-heptosyl-kdo2-lipidA -> dTDP + inner core oligosaccharide lipid A  (cytosol_0)
   Genes: unknown gene

291. glucosyltransferase I (LPS core synthesis)
   inner core oligosaccharide lipid A + UDP-glucose -> glucosyl-inner core oligosaccharide lipid A + UDP + 4 H+  (cytosol_0)
   Genes: unknown gene

292. galactosyltransferase I (LPS core synthesis)
   UDP-glucose + glucosyl-inner core oligosaccharide lipid A -> galactosyl-glucosyl-inner core oligosaccharide lipid A + UDP  (cytosol_0)
   Genes: unknown gene

293. glucosyltransferase II (LPS core synthesis)
   UDP-glucose + galactosyl-glucosyl-inner core oligosaccharide lipid A -> glucosyl-galactosyl-glucosyl-inner core oligosaccharide lipid A + UDP  (cytosol_0)
   Genes: unknown gene

294. glucosyltransferase III (LPS core synthesis)
   glucosyl-galactosyl-glucosyl-inner core oligosaccharide lipid A + UDP-glucose -> glucosyl-glucosyl-galactosyl-glucosyl-inner core oligosaccharide lipid A + UDP  (cytosol_0)
   Genes: unknown gene

295. heptosyltransferase IV (LPS core synthesis)
   glucosyl-glucosyl-galactosyl-glucosyl-inner core oligosaccharide lipid A + ADP-L-glycero-D-manno-heptose -> ADP + core oligosaccharide lipid A  (cytosol_0)
   Genes: unknown gene

296. Squalene epoxidase, endoplasmic reticular (NAD)
   Squalene 2,3-oxide + NAD + H2O -> NADH + Supraene + H+ + O2  (cytosol_0)
   Genes: unknown gene

297. 2-octaprenyl-6-methoxyphenol hydroxylase
   O2 + 2-Octaprenyl-6-methoxyphenol -> 2-Octaprenyl-6-methoxy-1,4-benzoquinone + H2O  (cytosol_0)
   Genes: unknown gene

298. Biotin synthase, EC 2.8.1.6
   S-Adenosyl-L-methionine + S + Dethiobiotin -> L-Methionine + H+ + BIOT + 5'-Deoxyadenosine  (cytosol_0)
   Genes: maker_Scaffold_76-augustus-gene-0.229-mRNA-1

299. L-Serine hydro-lyase (adding homocysteine), EC 4.2.1.22
   L-Serine + Homocysteine <-> H2O + Cystathionine  (cytosol_0)
   Genes: maker_Scaffold_732-augustus-gene-0.46-mRNA-1 or maker_Scaffold_732-augustus-gene-0.46-mRNA-1

300. Cystathionine L-homocysteine-lyase (deaminating), EC 4.4.1.8
   H2O + Cystathionine -> NH3 + Pyruvate + Homocysteine  (cytosol_0)
   Genes: maker_Scaffold_875-augustus-gene-0.232-mRNA-1

301. Methyltransferase, EC 2.1.1.-
   S-Adenosyl-L-methionine + Tetrahydropteroyltri-L-glutamate -> S-Adenosyl-homocysteine + H+ + 5-Methyltetrahydropteroyltri-L-glutamate  (cytosol_0)
   Genes: maker_Scaffold_1412-augustus-gene-0.67-mRNA-1

302. S-Adenosyl-L-methionine:calmodulin-L-lysine N6-methyltransferase, EC 2.1.1.60
   S-Adenosyl-L-methionine + Calmodulin L-lysine <-> S-Adenosyl-homocysteine + H+ + Calmodulin N6-methyl-L-lysine  (cytosol_0)
   Genes: genemark_Scaffold_1298-abinit-gene-0.10-mRNA-1

303. S Adenosyl L methionine unsaturated phospholipid methyltransferase methenylating, EC 2.1.1.16
   S-Adenosyl-L-methionine + Phospholipid olefinic fatty acid <-> S-Adenosyl-homocysteine + H+ + Phospholipid methylene fatty acid  (cytosol_0)
   Genes: maker_Scaffold_526-augustus-gene-0.52-mRNA-1

304. S-adenosylmethione:2-demthylmenaquinone methyltransferase (menaquinone 7)
   Menaquinone 7 + H+ + S-Adenosyl-homocysteine -> S-Adenosyl-L-methionine + 2dmmq7  (cytosol_0)
   Genes: unknown gene

305. S-adenosylmethione:2-demethylmenaquinone methyltransferase
   S-Adenosyl-L-methionine + 2-Demethylmenaquinone 8 -> Menaquinone 8 + S-Adenosyl-homocysteine + H+  (cytosol_0)
   Genes: unknown gene

306. NADH dehydrogenase (menaquinone-8 & 0 protons), EC 1.6.5.3
   NADH + H+ + Menaquinone 8 -> NAD + Menaquinol 8  (cytosol_0)
   Genes: genemark_Scaffold_1875-abinit-gene-0.16-mRNA-1 or maker_Scaffold_2622-augustus-gene-0.20-mRNA-1 or maker_Scaffold_396-augustus-gene-0.18-mRNA-1 or maker_Scaffold_325-snap-gene-0.239-mRNA-1

307. fumarate reductase, EC 1.3.99.1
   Fumarate + Menaquinol 8 <-> Succinate + Menaquinone 8  (cytosol_0)
   Genes: (maker_Scaffold_1371-augustus-gene-0.35-mRNA-1 or maker_Scaffold_2707-augustus-gene-0.20-mRNA-1 or maker_Scaffold_2363-snap-gene-0.25-mRNA-1 or maker_Scaffold_953-augustus-gene-0.42-mRNA-1 or maker_Scaffold_168-augustus-gene-0.115-mRNA-1) or (unknown gene and genemark_Scaffold_568-abinit-gene-0.21-mRNA-1 and unknown genes or ((maker_Scaffold_1371-augustus-gene-0.35-mRNA-1 or maker_Scaffold_2707-augustus-gene-0.20-mRNA-1 or maker_Scaffold_953-augustus-gene-0.42-mRNA-1 or maker_Scaffold_2363-snap-gene-0.25-mRNA-1 or maker_Scaffold_168-augustus-gene-0.115-mRNA-1) and maker_Scaffold_366-augustus-gene-0.288-mRNA-1)

308. fumarate reductase, EC 1.3.99.1
   Fumarate + 2-Demethylmenaquinol 8 <-> Succinate + 2-Demethylmenaquinone 8  (cytosol_0)
   Genes: (maker_Scaffold_168-augustus-gene-0.115-mRNA-1 or maker_Scaffold_2363-snap-gene-0.25-mRNA-1 or maker_Scaffold_953-augustus-gene-0.42-mRNA-1 or maker_Scaffold_1371-augustus-gene-0.35-mRNA-1 or maker_Scaffold_2707-augustus-gene-0.20-mRNA-1) or unknown genes and genemark_Scaffold_568-abinit-gene-0.21-mRNA-1 and unknown genes or ((maker_Scaffold_1371-augustus-gene-0.35-mRNA-1 or maker_Scaffold_2707-augustus-gene-0.20-mRNA-1 or maker_Scaffold_168-augustus-gene-0.115-mRNA-1 or maker_Scaffold_2363-snap-gene-0.25-mRNA-1 or maker_Scaffold_953-augustus-gene-0.42-mRNA-1) and maker_Scaffold_366-augustus-gene-0.288-mRNA-1)

309. quinone reductase, EC 1.6.5.2, 1.6.5.3
   NADH + H+ + 2-Demethylmenaquinone 8 -> NAD + 2-Demethylmenaquinol 8  (cytosol_0)
   Genes: maker_Scaffold_325-snap-gene-0.239-mRNA-1 or maker_Scaffold_2622-augustus-gene-0.20-mRNA-1 or maker_Scaffold_396-augustus-gene-0.18-mRNA-1 or genemark_Scaffold_1875-abinit-gene-0.16-mRNA-1

310. L-Lactate dehydrogenase (menaquinone), EC 1.1.2.3
   L-Lactate + Menaquinone 8 -> Pyruvate + Menaquinol 8  (cytosol_0)
   Genes: genemark_Scaffold_1773-abinit-gene-0.7-mRNA-1

311. 1 4 dihydroxy 2 naphthoate octaprenyltransferase
   CO2 + H+ + 2dmmq7 + NADH + PPi -> all-trans-Heptaprenyl diphosphate + 1-4-Dihydroxy-2-naphthoate + NAD  (cytosol_0)
   Genes: unknown gene

312. ADP:alpha-D-aldose-1-phosphate adenylyltransferase, EC 2.7.7.36
   ADP + Glucose-1-phosphate <-> Phosphate + ADPglucose  (cytosol_0)
   Genes: genemark_Scaffold_963-abinit-gene-0.1-mRNA-1 or maker_Scaffold_465-augustus-gene-0.66-mRNA-1

313. glycogen synthase (ADPGlc), EC 2.4.1.21
   ADPglucose + glycogen(n-1) <-> ADP + Glycogen  (cytosol_0)
   Genes: maker_Scaffold_597-augustus-gene-0.44-mRNA-1 or maker_Scaffold_598-augustus-gene-0.68-mRNA-1 or maker_Scaffold_615-augustus-gene-0.58-mRNA-1 or genemark_Scaffold_439-abinit-gene-0.45-mRNA-1 or genemark_Scaffold_1396-abinit-gene-0.13-mRNA-1

314. 1 4 alpha glucan branching enzyme
   Phosphate + Glycogen <-> Glucose-1-phosphate + glycogen(n-1)  (cytosol_0)
   Genes: maker_Scaffold_1099-snap-gene-0.7-mRNA-1 or maker_Scaffold_120-snap-gene-0.43-mRNA-1

315. alpha D Glucose 1 phosphate alpha D glucose 1 phosphate 4 alpha D glucosyltransferase dephosphorylating, EC 2.4.1.139
   H2O + 2 Glucose-1-phosphate <-> 2 Phosphate + Maltose  (cytosol_0)
   Genes: maker_Scaffold_90-augustus-gene-0.15-mRNA-1

316. biotin-carboxyl-carrier-protein:carbon-dioxide ligase (ADP-forming), EC 6.3.4.14
   ATP + H2CO3 + Holo-[carboxylase] <-> ADP + Phosphate + H+ + Carboxybiotin-carboxyl-carrier protein  (cytosol_0)
   Genes: maker_Scaffold_2978-augustus-gene-0.6-mRNA-1 and unknown gene and maker_Scaffold_1205-snap-gene-0.16-mRNA-1 and unknown gene

317. Acetyl-CoA:carbon-dioxide ligase (ADP-forming), EC 6.4.1.2
   Acetyl-CoA + Carboxybiotin-carboxyl-carrier protein -> Malonyl-CoA + Holo-[carboxylase]  (cytosol_0)
   Genes: snap_masked_Scaffold_1320-abinit-gene-0.2-mRNA-1 and unknown gene